JB_bin_12_pep (JianfengLiu1/Biohydrogen_GEMs_iMeta): Murein Biosynthesis
Organism: an organism or community that the file does not name
3 reactions and 2 genes.
The model file names no subsystems; reactions are grouped by the subsystem or pathway that their identifiers have in BiGG, VMH, KEGG or MetaCyc, so a group may be only a fragment of its pathway.

- 2 Undecaprenyl-diphospho-N-acetylmuramoyl-(N-acetylglucosamine)-L-ala-D-glu-meso-2,6-diaminopimeloyl-D-ala-D-ala [cytosol] → 2 H+ [cytosol] + Two linked disacharide pentapeptide murein units (uncrosslinked, middle of chain) [periplasm] + 2 Undecaprenyl diphosphate [cytosol]. Murein polymerizing transglycosylase, encoded by JB_bin_12_GM001203. MetaNetX MNXR143249.
- H2O + Two linked disacharide pentapeptide murein units (uncrosslinked, middle of chain) → D-Alanyl-D-alanine + Two linked disacharide pentapeptide and tripeptide murein units (uncrosslinked, middle of chain) in the periplasm. Murein L,D-carboxypeptidase (murein5p5p) (periplasm) (EC 3.4.17.13), no gene assigned. MetaNetX MNXR143239.
- H2O + Two linked disacharide pentapeptide and tripeptide murein units (uncrosslinked, middle of chain) → D-Alanine + Two linked disacharide tetrapeptide and tripeptide murein units (uncrosslinked, middle of chain) in the periplasm. Murein D,D-carboxypeptidase (murein5p3p) (periplasm) (EC 3.4.16.4), encoded by JB_bin_12_GM000387. MetaNetX MNXR143209.

Genes: JB_bin_12_GM000387, JB_bin_12_GM001203